B_wexlerae (DriesClose/Validation-PaRMMoSaHN): inulin degradation
Organism: an organism or community that the file does not name
5 reactions and 4 genes.

- H2O + Melitose -> D-Fructose + Melibiose in the cytosol. Raffinose fructohydrolase (EC 3.2.1.26), encoded by KMAKEL_07790 or KMAKEL_10660 or KMAKEL_11185 or KMAKEL_13930.
- H2O + Stachyose -> D-Fructose + Manninotriose in the cytosol. Stachyose fructohydrolase (EC 3.2.1.26), encoded by KMAKEL_07790 or KMAKEL_10660 or KMAKEL_11185 or KMAKEL_13930.
- H2O + 6-Phosphosucrose -> D-glucose-6-phosphate + D-Fructose in the cytosol. Sucrose 6-phosphate fructohydrolase (EC 3.2.1.26), encoded by KMAKEL_07790 or KMAKEL_10660 or KMAKEL_11185 or KMAKEL_13930.
- H2O + Sucrose -> ALPHA-D-GLUCOSE + FRUCTOSE in the cytosol. sucrose alpha-glucohydrolase (EC 3.2.1.26, 3.2.1.48), encoded by KMAKEL_07790 or KMAKEL_10660 or KMAKEL_11185 or KMAKEL_13930.
- H2O + 6-Phosphosucrose -> FRUCTOSE + 6-O-phosphonato-alpha-D-glucopyranose in the cytosol. R06102 (EC 3.2.1.26), encoded by KMAKEL_07790 or KMAKEL_10660 or KMAKEL_11185 or KMAKEL_13930.

Genes: KMAKEL_07790, KMAKEL_10660, KMAKEL_11185, KMAKEL_13930